Porphyrin and chlorophyll metabolism in Faecalitalea cylindroides T2-87
Subsystem of 717960.3 (emmamglass/PATHGENN), a genome-scale metabolic model of Faecalitalea cylindroides T2-87. It holds 7 reactions and 8 genes.
The model file names no subsystems; reactions are grouped by the subsystem or pathway that their identifiers have in BiGG, VMH, KEGG or MetaCyc, so a group may be only a fragment of its pathway.
The model names genes by KEGG entries, such as pth:PTH_0951. These are probably homologs, not this organism's own genes.

1. S-Adenosyl-L-Methionine:Cobalt-Precorrin-5B (C1)-Methyltransferase (rxn07587_c), EC 2.1.1.195
   Cobalt-precorrin 5B + S-Adenosyl-L-methionine <-> Cobalt-precorrin 6 + S-Adenosyl-homocysteine + H+  (cytosol)
   Genes: pth:PTH_0951 or fpa:FPR_29210

2. Anaerobic Cobalt Chelatase (rxn37661_c), EC 4.99.1.3
   Co2+ + Sirohydrochlorin <-> Cobalt-precorrin 2 + 2 H+  (cytosol)
   Genes: kal:KALB_1452

3. Coproporphyrinogen-Iii:S-Adenosyl-L-Methionine Oxidoreductase(Decarboxylating) (rxn32318_c), EC 1.3.98.3, 1.3.99.22
   CoproporphyrinogenIII + 2 S-Adenosyl-L-methionine <-> ProtoporphyrinogenIX + 2 5'-Deoxyadenosine + 2 CO2 + 2 L-Methionine  (cytosol)
   Genes: euc:EC1_13110

4. adenosylcobyric acid synthase (glutamine-hydrolysing) (rxn03540_c), EC 6.3.5.10
   Adenosyl cobyrinate diamide + 4 H2O + 4 ATP + 4 L-Glutamine <-> Adenosylcobyric acid + 4 ADP + 4 Phosphate + 4 L-Glutamate + 4 H+  (cytosol)
   Genes: mvu:Metvu_0505

5. Hydroxymethylbilane hydro-lyase(cyclizing) (rxn31104_c), EC 4.2.1.75
   Hydroxymethylbilane <-> UroporphyrinogenIII + H2O  (cytosol)
   Genes: gar:AOZ07_14045

6. Atp-Dependent Ferredoxin:Protochlorophyllide-A 7,8-Oxidoreductase (rxn04160_c), EC 1.18.-.-, 1.3.7.7
   Protochlorophyllide + H2O + ATP + H+ <-> Chlorophyllide + ADP + Phosphate  (cytosol)
   Genes: calt:Cal6303_3520

7. (S)-4-Amino-5-oxopentanoate 4,5-aminomutase (rxn38136_c), EC 5.4.3.8
   L-Glutamate1-semialdehyde <-> 5-Aminolevulinate  (cytosol)
   Genes: ncn:BZZ01_15460